bin_066 (David-Lee86/min-com-choc): peptidoglycan maturation (meso-diaminopimelate containing)
Organism: an organism or community that the file does not name
12 reactions and 6 genes.

- a nascent peptidoglycan with (L-alanyl-γ-D-glutamyl-meso-2,6-diaminopimeloyl-D-alanyl-D-alanine) pentapeptide + β-D-GlcNAc-(1→4)-Mur2Ac(oyl-L-Ala-γ-D-Glu-DAP-D-Ala-D-Ala)-PP-Und -> a nascent peptidoglycan with (L-alanyl-γ-D-glutamyl-meso-2,6-diaminopimeloyl-D-alanyl-D-alanine) pentapeptide + di-trans,octa-cis-undecaprenyl diphosphate in the cytosol. RXN-16650, encoded by (bin_066_contig12_25779_26621_-) or (bin_066_contig12_24278_24994_-) or (bin_066_contig12_25191_25649_-).
- a nascent peptidoglycan with (L-alanyl-γ-D-glutamyl-meso-2,6-diaminopimeloyl-D-alanyl-D-alanine) pentapeptide + H2O -> a nascent peptidoglycan with (L-alanyl-γ-D-glutamyl-meso-2,6-diaminopimeloyl-D-alanine) tetrapeptide + D-alanine in the cytosol. RXN-16649, encoded by (bin_066_contig12_24278_24994_-) or (bin_066_contig12_25191_25649_-) or (bin_066_contig22_3586_3918_+) or (bin_066_contig22_3879_4250_+) or (bin_066_contig12_25779_26621_-) or (bin_066_contig31_145981_147342_-).
- a nascent peptidoglycan with (L-alanyl-γ-D-glutamyl-meso-2,6-diaminopimeloyl-D-alanine) tetrapeptide + a peptidoglycan internal segment with (L-alanyl-γ-D-glutamyl-meso-2,6-diaminopimeloyl-D-alanine) tetrapeptide -> a nascent peptidoglycan with L,D cross links (meso-diaminopimelate containing) + D-alanine in the cytosol. RXN-16660, no gene assigned.
- a nascent peptidoglycan with L,D cross links (meso-diaminopimelate containing) -> a mature peptidoglycan with L,D cross-links (meso-diaminopimelate containing) + di-trans,octa-cis-undecaprenyl diphosphate + H+ in the cytosol. RXN-16690, no gene assigned.
- a nascent peptidoglycan with (L-alanyl-γ-D-glutamyl-meso-2,6-diaminopimeloyl-D-alanine) tetrapeptide + H2O -> a nascent peptidoglycan with (L-alanyl-γ-D-glutamyl-meso-2,6-diaminopimelate) tripeptide + D-alanine in the cytosol. RXN-16664, no gene assigned.
- a nascent peptidoglycan with (L-alanyl-γ-D-glutamyl-meso-2,6-diaminopimelate) tripeptide -> a mature peptidoglycan with (L-alanyl-γ-D-glutamyl-meso-2,6-diaminopimelate) tripeptide + di-trans,octa-cis-undecaprenyl diphosphate + H+ in the cytosol. RXN-16688, no gene assigned.
- a nascent peptidoglycan with (L-alanyl-γ-D-glutamyl-meso-2,6-diaminopimeloyl-D-alanine) tetrapeptide + glycine -> a nascent peptidoglycan with (L-alanyl-γ-D-glutamyl-meso-2,6-diaminopimeloyl-glycine) tetrapeptide + D-alanine in the cytosol. RXN-16665, no gene assigned.
- a nascent peptidoglycan with (L-alanyl-γ-D-glutamyl-meso-2,6-diaminopimeloyl-glycine) tetrapeptide -> a mature peptidoglycan with (L-alanyl-γ-D-glutamyl-meso-2,6-diaminopimeloyl-glycine) tetrapeptide + H+ + di-trans,octa-cis-undecaprenyl diphosphate in the cytosol. RXN-16691, no gene assigned.
- a nascent peptidoglycan with (L-alanyl-γ-D-glutamyl-meso-2,6-diaminopimeloyl-D-alanine) tetrapeptide -> a mature peptidoglycan (with L-alanyl-γ-D-glutamyl-meso-2,6-diaminopimeloyl-D-alanine tetrapeptide) + di-trans,octa-cis-undecaprenyl diphosphate + H+ in the cytosol. RXN-16687, no gene assigned.
- a peptidoglycan internal segment with (L-alanyl-γ-D-glutamyl-meso-2,6-diaminopimeloyl-D-alanine) tetrapeptide + a nascent peptidoglycan with (L-alanyl-γ-D-glutamyl-meso-2,6-diaminopimeloyl-D-alanyl-D-alanine) pentapeptide -> a nascent peptidoglycan with D,D cross-links (meso-diaminopimelate containing) + D-alanine in the cytosol. peptidoglycan transpeptidase (Gram-negative bacteria), encoded by (bin_066_contig12_24278_24994_-) or (bin_066_contig12_25191_25649_-) or (bin_066_contig22_3586_3918_+) or (bin_066_contig22_3879_4250_+) or (bin_066_contig12_25779_26621_-) or (bin_066_contig31_145981_147342_-).
- a nascent peptidoglycan with D,D cross-links (meso-diaminopimelate containing) -> a mature peptidoglycan with D,D cross-links (meso-diaminopimelate containing) + di-trans,octa-cis-undecaprenyl diphosphate + H+ in the cytosol. RXN-16689, no gene assigned.
- a nascent peptidoglycan with (L-alanyl-γ-D-glutamyl-meso-2,6-diaminopimeloyl-D-alanyl-D-alanine) pentapeptide -> a mature peptidoglycan with (L-alanyl-γ-D-glutamyl-meso-2,6-diaminopimeloyl-D-alanyl-D-alanine) pentapeptide + di-trans,octa-cis-undecaprenyl diphosphate + H+ in the cytosol. RXN-16685, no gene assigned.